# De Novo Triacylglycerol Biosynthesis TG(20:5(5Z,8Z,11Z,14Z,17Z)/22:4(7Z,10Z,13Z,16Z)/22:5(7Z,10Z,13Z,16Z,19Z)) (SMP0068220, PW069230)

Organism: Mus musculus
Category: Metabolic

## Summary
A triglyceride (TG, triacylglycerol, TAG, or triacylglyceride) is an ester derived from glycerol and three fatty acids. Triglycerides are the main constituents of body fat in humans and other animals, as well as vegetable fat. They are also present in the blood to enable the bidirectional transference of adipose fat and blood glucose from the liver, and are a major component of human skin oils (Wikipedia). De novo biosynthesis of triglycerides is also known as the phosphatidic acid pathway, and it is mainly associated with the liver and adipose tissue. All membrane-localized enzymes are coloured dark green in the image. First, dihydroxyacetone phosphate (or glycerone phosphate) from glycolysis is used by the cytosolic enzyme glycerol-3-phosphate dehydrogenase [NAD(+)] to synthesize sn-glycerol 3-phosphate. Second, the mitochondrial outer membrane enzyme glycerol-3-phosphate acyltransferase esterifies an acyl-group to the sn-1 position of sn-glycerol 3-phosphate to form 1-acyl-sn-glycerol 3-phosphate (lysophosphatidic acid or LPA). The next three steps are localized to the endoplasmic reticulum membrane. The enzyme 1-acyl-sn-glycerol-3-phosphate acyltransferase converts LPA into phosphatidic acid (1,2-diacyl-sn-glycerol 3-phosphate) by esterifying an acyl-group to the sn-2 position of the glycerol backbone. Next, magnesium-dependent phosphatidate phosphatase catalyzes the conversion of phosphatidic acid into diacylglycerol. Last, the enzyme diacylglycerol O-acyltransferase synthesizes triacylglycerol from diacylglycerol and a fatty acyl-CoA.

## Reactions
1. NADH + Dihydroxyacetone phosphate + Hydrogen Ion => NAD + Glycerol 3-phosphate; catalysed by Glycerol-3-phosphate dehydrogenase [NAD(+)], cytoplasmic (Gpd1)
2. Eicosapentaenoyl-CoA + Glycerol 3-phosphate => Coenzyme A + LPA(20:5(5Z,8Z,11Z,14Z,17Z)/0:0); catalysed by Glycerol-3-phosphate acyltransferase 1, mitochondrial (Gpam)
3. Transport: LPA(20:5(5Z,8Z,11Z,14Z,17Z)/0:0) [Mitochondrial Outer Membrane] => LPA(20:5(5Z,8Z,11Z,14Z,17Z)/0:0) [Endoplasmic Reticulum Membrane]
4. Adrenoyl-CoA + LPA(20:5(5Z,8Z,11Z,14Z,17Z)/0:0) => Coenzyme A + PA(20:5(5Z,8Z,11Z,14Z,17Z)/22:4(7Z,10Z,13Z,16Z)); catalysed by 1-acyl-sn-glycerol-3-phosphate acyltransferase beta (Agpat2)
5. Water + PA(20:5(5Z,8Z,11Z,14Z,17Z)/22:4(7Z,10Z,13Z,16Z)) => DG(20:5(5Z,8Z,11Z,14Z,17Z)/22:4(7Z,10Z,13Z,16Z)/0:0) + Phosphate; catalysed by Phosphatidate phosphatase LPIN1 (Lpin1)
6. Clupanodonoyl-CoA + DG(20:5(5Z,8Z,11Z,14Z,17Z)/22:4(7Z,10Z,13Z,16Z)/0:0) => Coenzyme A + TG(20:5(5Z,8Z,11Z,14Z,17Z)/22:4(7Z,10Z,13Z,16Z)/22:5(7Z,10Z,13Z,16Z,19Z)); catalysed by Diacylglycerol O-acyltransferase 1 (Dgat1)

## Linked pathways
Glycolysis via Dihydroxyacetone phosphate

## Proteins
Diacylglycerol O-acyltransferase 1 (Dgat1, Q9Z2A7); Glycerol-3-phosphate acyltransferase 1, mitochondrial (Gpam, Q61586); Phosphatidate phosphatase LPIN1 (Lpin1, Q91ZP3); 1-acyl-sn-glycerol-3-phosphate acyltransferase beta (Agpat2, Q8K3K7); Glycerol-3-phosphate dehydrogenase [NAD(+)], cytoplasmic (Gpd1, P13707)

## Metabolites
Adrenoyl-CoA; Clupanodonoyl-CoA; Coenzyme A; DG(20:5(5Z,8Z,11Z,14Z,17Z)/22:4(7Z,10Z,13Z,16Z)/0:0); Dihydroxyacetone phosphate; Eicosapentaenoyl-CoA; Glycerol 3-phosphate; Hydrogen Ion; LPA(20:5(5Z,8Z,11Z,14Z,17Z)/0:0); NAD; NADH; PA(20:5(5Z,8Z,11Z,14Z,17Z)/22:4(7Z,10Z,13Z,16Z)); Phosphate; TG(20:5(5Z,8Z,11Z,14Z,17Z)/22:4(7Z,10Z,13Z,16Z)/22:5(7Z,10Z,13Z,16Z,19Z)); Water